One subsystem of Lactobacillus kefiranofaciens strain KR (Tjmoutinho/Lactobacillus), a genome-scale metabolic model of Lactobacillus kefiranofaciens: 3 reactions and 4 genes.
The model file names no subsystems; reactions are grouped by the subsystem or pathway that their identifiers have in BiGG, VMH, KEGG or MetaCyc, so a group may be only a fragment of its pathway.

1. trans-3-Chloro-2-propene-1-ol:NAD+ oxidoreductase, EC 1.1.1.1
   NAD + trans-3-Chloro-2-propene-1-ol <-> NADH + H+ + 3-Chloroallyl aldehyde  (cytosol)
   Genes: 267818_._6_._peg_._1028 or 267818_._6_._peg_._109 or 267818_._6_._peg_._1982

2. cis-3-Chloro-2-propene-1-ol:NAD+ oxidoreductase, EC 1.1.1.1
   NAD + cis-3-Chloro-2-propene-1-ol <-> NADH + H+ + cis-3-Chloroallyl aldehyde  (cytosol)
   Genes: 267818_._6_._peg_._1028 or 267818_._6_._peg_._109 or 267818_._6_._peg_._1982

3. dichloromethane chloride-lyase (adding H2O; chloride-hydrolysing; formaldehyde-forming), EC 4.5.1.3
   H2O + Dichloromethane <-> Formaldehyde + 2 H+ + 2 Cl-  (cytosol)
   Genes: 267818_._6_._peg_._1719

Subsystem: Chloroalkane and chloroalkene degradation